One subsystem of output_pathwaytools_CFT073 (PaulineGHG/aucomana), a genome-scale metabolic model of an organism or community that the file does not name: 4 reactions and 9 genes.

- H+ + 2 pyruvate => (S)-2-acetolactate + CO2 in the cytosol. Acetolactate synthase isozyme III, encoded by (c4691) or (c0096) or (c4596) or (c0095) or (c4595) or (c4690).
- (S)-2-acetolactate + NADPH + H+ => (2R)-2,3-dihydroxy-3-methylbutanoate + NADP+ in the cytosol. Ketol-acid reductoisomerase, encoded by c4696.
- (2R)-2,3-dihydroxy-3-methylbutanoate => H2O + 3-methyl-2-oxobutanoate in the cytosol. Dihydroxy-acid dehydratase, encoded by c4693.
- L-valine + 2-oxoglutarate <=> L-glutamate + 3-methyl-2-oxobutanoate in the cytosol. Branched-chain amino acid aminotransferase, encoded by c4692.

Genes: c4696, c4691, c0096, c4596, c0095, c4595, c4690, c4692, c4693

Subsystem: L-valine biosynthesis